1338.85 (emmamglass/PATHGENN): Biosynthesis of unsaturated fatty acids
Organism: Streptococcus intermedius
11 reactions and 4 genes.
The model file names no subsystems; reactions are grouped by the subsystem or pathway that their identifiers have in BiGG, VMH, KEGG or MetaCyc, so a group may be only a fragment of its pathway.
Gene identifiers with a prefix, such as sie:SCIM_0276, appear to be sequence matches in KEGG and can belong to other species.

reaction | equation | compartment | EC | gene rule | PMID
rxn07573 | 3-Oxostearoyl-CoA + NADPH + H+ <=> 3-Hydroxystearoyl-CoA + NADP | cytosol | 1.1.1.- | sie:SCIM_0276 or siu:SII_1204 or dwd:DSCW_59070 | -
rxn11714 | (5Z,8Z,11Z,14Z,17Z)-Icosapentaenoyl-CoA + H2O => Eicosapentaenoic acid + CoA + H+ | cytosol | 3.1.2.2 | rst:ATY39_10555 | -
rxn11717 | 8,11,14-Icosatrienoyl-CoA + H2O => 8,11,14-Icosatrienoate + CoA + H+ | cytosol | 3.1.2.2 | rst:ATY39_10555 | -
Arachidoyl-Coa Hydrolase | Icosanoyl-CoA + H2O => Arachidic acid + CoA + H+ | cytosol | 3.1.2.2 | rst:ATY39_10555 | -
Oleoyl-CoA hydrolase | Oleoyl-CoA + H2O => Oleate + CoA + H+ | cytosol | 3.1.2.-, 3.1.2.2 | rst:ATY39_10555 | -
rxn11713 | alpha-Linolenoyl-CoA + H2O => Linolenate + CoA + H+ | cytosol | 3.1.2.2 | rst:ATY39_10555 | -
Stearoyl-CoA hydrolase | strcoa + H2O => ocdca + CoA + H+ | cytosol | 3.1.2.2 | rst:ATY39_10555 | -
rxn11715 | (4Z,7Z,10Z,13Z,16Z,19Z)-Docosahexaenoyl-CoA + H2O => Docosahexaenoic acid + CoA + H+ | cytosol | 3.1.2.2 | rst:ATY39_10555 | -
LINOLEOYL-RXN | Linoleoyl-CoA + H2O => Linoleate + CoA + H+ | cytosol | 3.1.2.-, 3.1.2.2 | rst:ATY39_10555 | -
rxn11716 | gamma-Linolenoyl-CoA + H2O => Gamolenic acid + CoA + H+ | cytosol | 3.1.2.2 | rst:ATY39_10555 | -
R08183 | Arachidonyl-CoA + H2O => Arachidonate + CoA + H+ | cytosol | 3.1.2.2 | rst:ATY39_10555 | -